lane122s000545_shovill (franciscozorrilla/soil_auxo): Propanoate metabolism
Organism: an organism or community that the file does not name
3 reactions and 3 genes.
The model file names no subsystems; reactions are grouped by the subsystem or pathway that their identifiers have in BiGG, VMH, KEGG or MetaCyc, so a group may be only a fragment of its pathway.

- ATP + Coenzyme A + Propionate (n-C3:0) => AMP + Propanoyl-CoA + Diphosphate in the cytosol. Acetyl-CoA synthase (propionate) (EC 6.2.1.17), encoded by contig00001_128.
- ATP + Bicarbonate + Propanoyl-CoA => ADP + H+ + (S)-Methylmalonyl-CoA + Phosphate in the cytosol. Propionyl-CoA carboxylase (EC 6.4.1.3), encoded by contig00001_785 or contig00003_981.
- Coenzyme A + (S)-Methylmalonate semialdehyde + Nicotinamide adenine dinucleotide => CO2 + Nicotinamide adenine dinucleotide - reduced + Propanoyl-CoA in the cytosol. (S)-Methylmalonate semialdehyde:NAD+ oxidoreductase (CoA-propanoylating) (EC 1.2.1.27), no gene assigned.